AGORA2 Clostridium bartlettii DSM 16795: Reactions with no subsystem
Organism: Clostridium bartlettii DSM 16795
6 reactions and 9 genes.

1. ATP synthase (four protons for one ATP), EC 3.6.3.14
   ADP [cytosol] + 4 H+ [extracellular space] + phosphate [cytosol] -> ATP [cytosol] + H2O [cytosol] + 3 H+ [cytosol]
   Genes: 445973.7.peg.2409 and 445973.7.peg.2410 and 445973.7.peg.2411 and 445973.7.peg.2412 and 445973.7.peg.2413 and 445973.7.peg.2414 and 445973.7.peg.2415

2. formate dehydrogenase (quinone-8: 2 protons), EC 1.1.5.6
   Formate [cytosol] + 3 H+ [cytosol] + Ubiquinone-8 [cytosol] -> CO2 [cytosol] + 2 H+ [extracellular space] + Ubiquinol-8 [cytosol]
   Genes: 445973.7.peg.241

3. NADH dehydrogenase (menaquinone-8 & 0 protons), EC 1.6.5.3
   H+ + Menaquinone 8 + NADH -> Menaquinol 8 + NAD+  (cytosol)
   Genes: 445973.7.peg.941

4. NADH dehydrogenase (ubiquinone-8 ), EC 1.6.5.3
   H+ + NADH + Ubiquinone-8 -> NAD+ + Ubiquinol-8  (cytosol)
   Genes: 445973.7.peg.941

5. NADH dehydrogenase (demethylmenaquinone-8 & 0 protons), EC 1.6.5.3
   2-Demethylmenaquinone 8 + H+ + NADH -> 2-Demethylmenaquinol 8 + NAD+  (cytosol)
   Genes: 445973.7.peg.941

6. biomass524
   0.020024 acyl carrier protein + 0.016391 Peptidoglycan polymer (n subunits) + 0.31096 L-alanine + 0.020024 S-Adenosyl-L-methionine + 0.22477 L-arginine + 0.17239 L-asparagine + 0.17239 L-aspartate + 40.0531 ATP + 0.020024 calcium(2+) + 0.020024 Chloride + 0.020024 CoA + 0.020024 Co2+ + 0.040362 CTP + 0.020024 Cu2+ + 0.066193 L-cysteine + 0.0098522 dATP + 0.0098522 dCTP + 0.0098522 dGTP + DNA replication + 0.0098522 dTTP + 0.020024 FAD + 0.020024 Fe2+ + 0.020024 Fe3+ + 0.30335 L-glutamine + 0.30335 L-glutamate + 0.47573 Glycine + 0.065512 GTP + 35.2379 H2O + 0.095242 L-histidine + 0.3143 L-isoleucine + 0.020024 potassium + 0.40383 L-leucine + 0.37621 L-lysine + 0.13191 L-methionine + 0.020024 magnesium + 0.020024 Mn2+ + 0.020024 NAD+ + 0.020024 NADP+ + 0.20477 L-phenylalanine + 0.18715 L-proline + Protein biosynthesis + 0.020024 Pyridoxal 5-phosphate + 0.020024 Riboflavin + RNA transcription + 0.25191 L-serine + 0.020024 sulfate + 0.016391 minor teichoic acid (acetylgalactosamine glucose phosphate, n=30) + 0.21715 L-threonine + 0.063336 L-tryptophan + 0.12905 L-tyrosine + 0.016391 Undecaprenyl diphosphate + 0.043607 UTP + 0.35763 L-valine + 0.020024 Zinc -> 0.016391 Peptidoglycan polymer (n-1 subunits) + 40 ADP + 0.020024 apoprotein + Produced biomass + 40 H+ + 39.98 phosphate + 0.16341 Diphosphate  (cytosol)